One subsystem of AGORA 1.03 Anaerobiospirillum succiniciproducens DSM 640001, a genome-scale metabolic model of Anaerobiospirillum succiniciproducens DSM 640001: 4 reactions and 2 genes.

1. Adenine Phosphoribosyltransferase, EC 2.4.2.7, 2.4.2.8
   Adenine + 5-Phospho-alpha-D-ribose 1-diphosphate -> AMP + Diphosphate  (cytosol)
   Genes: g.207031.CDS.764

2. Guanine Phosphoribosyltransferase, EC 2.4.2.22, 2.4.2.7, 2.4.2.8
   Guanine + 5-Phospho-alpha-D-ribose 1-diphosphate -> GMP + Diphosphate  (cytosol)
   Genes: g.207031.CDS.179

3. Hypoxanthine Phosphoribosyltransferase (Hypoxanthine), EC 2.4.2.8
   Hypoxanthine + 5-Phospho-alpha-D-ribose 1-diphosphate -> IMP + Diphosphate  (cytosol)
   Genes: g.207031.CDS.179

4. uracil phosphoribosyltransferase, EC 2.4.2.9
   5-Phospho-alpha-D-ribose 1-diphosphate + uracil -> Diphosphate + UMP  (cytosol)

Subsystem: Nucleotide salvage pathway